One subsystem of AGORA2 Citrobacter sp KTE30, a genome-scale metabolic model of Citrobacter sp KTE30, version 2.01: 19 reactions and 20 genes.

reaction | equation | compartment | EC | gene rule | PMID
L-aspartate oxidase | L-aspartate + H2O + O2 => Hydrogen peroxide + Ammonium + Oxaloacetate | cytosol | 1.4.3.16 | WC1_RS07155 | -
L-aspartate oxidase | L-aspartate + Fumarate => H+ + Iminoaspartate + Succinate | cytosol | 1.4.3.16 | - | -
quinolinate synthase | Dihydroxyacetone phosphate + Iminoaspartate => 2 H2O + phosphate + quinolinate(2-) | cytosol | 4.1.99.- | WC1_RS16880 | -
Nicotinate-Nucleotide Diphosphorylase (Carboxylating) | 2 H+ + 5-Phospho-alpha-D-ribose 1-diphosphate + quinolinate(2-) => CO2 + Nicotinate D-ribonucleotide + Diphosphate | cytosol | 2.4.2.19 | WC1_RS20110 | -
Nicotinate-Nucleotide Adenylyltransferase | ATP + H+ + Nicotinate D-ribonucleotide => Deamino-NAD+ + Diphosphate | cytosol | 2.7.7.1, 2.7.7.18 | WC1_RS17385 | -
NAD synthase (nh3) | ATP + Deamino-NAD+ + Ammonium => AMP + H+ + NAD+ + Diphosphate | cytosol | 6.3.1.5, 6.3.5.1 | WC1_RS14105 | -
Nicotinate-nucleotide dimethylbenzimidazole phosphoribosyltransferase | 5,6-Dimethylbenzimidazole + Nicotinate D-ribonucleotide => N1-(5-Phospho-alpha-D-ribosyl)-5,6-dimethylbenzimidazole + H+ + Nicotinate | cytosol | 2.4.2.21 | WC1_RS09915 | -
NAPRTase | H+ + Nicotinate + 5-Phospho-alpha-D-ribose 1-diphosphate => Nicotinate D-ribonucleotide + Diphosphate | cytosol | 2.4.2.11 | WC1_RS16060 | -
Nicotinate D-Ribonucleotide Phosphohydrolase | H2O + Nicotinate D-ribonucleotide => Nicotinate D-ribonucleoside + phosphate | cytosol | 3.1.3.-, 3.1.3.5 | WC1_RS00315 or WC1_RS18105 | -
nucleotide phosphatase | H+ + Nicotinate + alpha-D-Ribose 1-phosphate <=> Nicotinate D-ribonucleoside + phosphate | cytosol | 2.4.2.1 | WC1_RS15855 or WC1_RS20705 | -
L-aspartate oxidase | L-aspartate + O2 => Hydrogen peroxide + H+ + Iminoaspartate | cytosol | 1.4.3.16 | WC1_RS07155 | -
NAD Kinase | ATP + NAD+ => ADP + H+ + NADP+ | cytosol | 2.7.1.23 | WC1_RS24520 or WC1_RS06980 | -
NAD kinase (dTTP) | dTTP + NAD+ => dTDP + H+ + NADP+ | cytosol | 2.7.1.23 | WC1_RS24520 or WC1_RS06980 | -
NAD(P) transhydrogenase (B-specific) | NAD+ + NADPH <=> NADH + NADP+ | cytosol | 1.6.1.1 | WC1_RS00240 or WC1_RS13165 or WC1_RS13160 | -
nicotinamide-nucleotide adenylyltransferase | ATP + H+ + NMN => NAD+ + Diphosphate | cytosol | 2.7.7.1, 2.7.7.18 | WC1_RS20680 | -
NMN phosphatase | ADP + H+ + NMN => ATP + N-Ribosylnicotinamide | cytosol | 3.1.3.2 | WC1_RS20680 | -
Purine-Nucleoside Phosphorylase | phosphate + N-Ribosylnicotinamide <=> H+ + Nicotinamide + alpha-D-Ribose 1-phosphate | cytosol | 2.4.2.-, 2.4.2.1 | WC1_RS15855 or WC1_RS20705 | -
Nicotinamide Ribotide (NMN) Synthetase | H+ + Nicotinamide + 5-Phospho-alpha-D-ribose 1-diphosphate => NMN + Diphosphate | cytosol | 2.4.2.12 | WC1_RS03130 | -
nicotinamidase | H2O + Nicotinamide => Nicotinate + Ammonium | cytosol | 3.5.1.19 | WC1_RS14235 or WC1_RS15070 | -

Genes: WC1_RS07155, WC1_RS24520, WC1_RS06980, WC1_RS14105, WC1_RS16060, WC1_RS20680, WC1_RS03130, WC1_RS14235, WC1_RS15070, WC1_RS17385, WC1_RS09915, WC1_RS20110, WC1_RS15855, WC1_RS20705, WC1_RS00315, WC1_RS18105, WC1_RS16880, WC1_RS00240, WC1_RS13165, WC1_RS13160

Subsystem: NAD metabolism